Pathway: Fructose and mannose metabolism - Klebsiella sp. LTGPAF-6F
KEGG pathway kll00051
Organism: Klebsiella sp. LTGPAF-6F (Prokaryotes > Bacteria > Enterobacteria > Klebsiella)
Projected from a reference pathway through KEGG orthologs, so not all of it need apply to this organism.
Class: Metabolism > Carbohydrate metabolism

## Reactions
* D-Fructose 6-phosphate <=> D-Mannose 6-phosphate. D-Mannose 6-phosphate <=> D-Fructose 6-phosphate (R00772, EC 5.3.1.8). Catalysed by mannose-6-phosphate isomerase: BJF97_16055.
* D-Fructose => D-Fructose 6-phosphate. ATP + D-Fructose <=> ADP + D-Fructose 6-phosphate (R00760, EC 2.7.1.4). Catalysed by fructokinase: BJF97_06740, BJF97_07765, BJF97_15175, BJF97_22970, BJF97_28275.
* D-Fructose 6-phosphate => D-Fructose 1,6-bisphosphate. ATP + D-Fructose 6-phosphate <=> ADP + D-Fructose 1,6-bisphosphate (R00756, EC 2.7.1.11). Catalysed by 6-phosphofructokinase 1: BJF97_00235, BJF97_00530; 6-phosphofructokinase 2: BJF97_17105.
* D-Fructose 1,6-bisphosphate => D-Fructose 6-phosphate. D-Fructose 1,6-bisphosphate + H2O <=> D-Fructose 6-phosphate + Orthophosphate (R00762, EC 3.1.3.11). Catalysed by fructose-1,6-bisphosphatase II: BJF97_28185; fructose-1,6-bisphosphatase I: BJF97_03525.
* D-Fructose 1,6-bisphosphate <=> D-Glyceraldehyde 3-phosphate. D-Fructose 1,6-bisphosphate <=> Glycerone phosphate + D-Glyceraldehyde 3-phosphate (R01068, EC 4.1.2.13). Catalysed by fructose-bisphosphate aldolase, class II: BJF97_00250, BJF97_24770, BJF97_28280, BJF97_28285; fructose-bisphosphate aldolase, class I: BJF97_19685.
* D-Glyceraldehyde 3-phosphate <=> Glycerone phosphate (R01015, EC 5.3.1.1). Catalysed by triosephosphate isomerase (TIM): BJF97_28205.
* D-Fructose 1-phosphate <=> Glycerone phosphate + D-Glyceraldehyde (R02568, EC 4.1.2.13). Catalysed by fructose-bisphosphate aldolase, class II: BJF97_00250, BJF97_24770, BJF97_28280, BJF97_28285; fructose-bisphosphate aldolase, class I: BJF97_19685.
* D-Fructose 1-phosphate => D-Fructose 1,6-bisphosphate. ATP + D-Fructose 1-phosphate <=> ADP + D-Fructose 1,6-bisphosphate (R13203, EC 2.7.1.56). Catalysed by 1-phosphofructokinase: BJF97_19995.
* D-Fructose => D-Fructose 1-phosphate. Protein N(pi)-phospho-L-histidine + D-Fructose <=> Protein histidine + D-Fructose 1-phosphate (R03232, EC 2.7.1.202). Catalysed by fructose PTS system EIIA component: BJF97_28300; fructose PTS system EIIB component: BJF97_28295; fructose PTS system EIIBC or EIIC component: BJF97_19990, BJF97_25680, BJF97_28290.
* D-Mannose => D-Mannose 6-phosphate. Protein N(pi)-phospho-L-histidine + D-Mannose <=> Protein histidine + D-Mannose 6-phosphate (R02630, EC 2.7.1.191). Catalysed by mannose PTS system EIIA component: BJF97_00225, BJF97_07940; mannose PTS system EIIAB component: BJF97_10690, BJF97_17825; mannose PTS system EIIC component: BJF97_10700, BJF97_17830; mannose PTS system EIID component: BJF97_10695, BJF97_17835.
* L-Rhamnose <=> L-Rhamnulose (R02437, EC 5.3.1.14). Catalysed by L-rhamnose isomerase: BJF97_00475.
* L-Rhamnulose => L-Rhamnulose 1-phosphate. ATP + L-Rhamnulose <=> ADP + L-Rhamnulose 1-phosphate (R03014, EC 2.7.1.5). Catalysed by rhamnulokinase: BJF97_00480.
* L-Rhamnulose 1-phosphate => (S)-Lactaldehyde + Glycerone phosphate. L-Rhamnulose 1-phosphate <=> Glycerone phosphate + (S)-Lactaldehyde (R02263, EC 4.1.2.19). Catalysed by rhamnulose-1-phosphate aldolase: BJF97_00470.
* L-Rhamnonate => 2-Dehydro-3-deoxy-L-rhamnonate. L-Rhamnonate <=> 2-Dehydro-3-deoxy-L-rhamnonate + H2O (R03774, EC 4.2.1.90). Catalysed by L-rhamnonate dehydratase: BJF97_20370.
* 2-Dehydro-3-deoxy-L-rhamnonate => (S)-Lactaldehyde. 2-Dehydro-3-deoxy-L-rhamnonate <=> (S)-Lactaldehyde + Pyruvate (R02261, EC 4.1.2.53). Catalysed by 2-dehydro-3-deoxy-L-rhamnonate aldolase: BJF97_20360.
* alpha-D-Glucose <=> D-Fructose (R00878, EC 5.3.1.5). Catalysed by xylose isomerase: BJF97_27790.
* D-Sorbitol => Sorbitol 6-phosphate. Protein N(pi)-phospho-L-histidine + D-Sorbitol <=> Protein histidine + Sorbitol 6-phosphate (R05820, EC 2.7.1.198). Catalysed by glucitol/sorbitol PTS system EIIA component: BJF97_02880, BJF97_11750, BJF97_22780; glucitol/sorbitol PTS system EIIB component: srlE (BJF97_02875), srlE (BJF97_22775); glucitol/sorbitol PTS system EIIC component: srlA (BJF97_02870), srlA (BJF97_22770).
* Sorbitol 6-phosphate <=> Sorbose 1-phosphate. Sorbitol 6-phosphate + NADP+ <=> Sorbose 1-phosphate + NADPH + H+ (R03234, EC 1.1.1.-). Catalysed by L-sorbose 1-phosphate reductase: BJF97_01485.
* Sorbitol 6-phosphate <=> D-Fructose 6-phosphate. Sorbitol 6-phosphate + NAD+ <=> D-Fructose 6-phosphate + NADH + H+ (R07133, EC 1.1.1.140). Catalysed by sorbitol-6-phosphate 2-dehydrogenase: BJF97_01510, BJF97_02885, BJF97_22785.
* L-Fucose <=> L-Fuculose (R03163, EC 5.3.1.25, 5.3.1.3). Catalysed by L-fucose/D-arabinose isomerase: BJF97_23535.
* L-Fuculose => L-Fuculose 1-phosphate. ATP + L-Fuculose <=> ADP + L-Fuculose 1-phosphate (R03241, EC 2.7.1.51). Catalysed by L-fuculokinase: BJF97_23540.
* L-Fuculose 1-phosphate => (S)-Lactaldehyde + Glycerone phosphate. L-Fuculose 1-phosphate <=> Glycerone phosphate + (S)-Lactaldehyde (R02262, EC 4.1.2.17). Catalysed by L-fuculose-phosphate aldolase: BJF97_23525.
* D-Allose => D-Allose 6-phosphate. ATP + D-Allose <=> ADP + D-Allose 6-phosphate (R03576, EC 2.7.1.55). Catalysed by allose kinase: BJF97_01875.
* D-Allose 6-phosphate <=> D-Allulose 6-phosphate (R09030, EC 5.3.1.6). Catalysed by ribose 5-phosphate isomerase B: BJF97_01905, BJF97_11755.
* D-Allulose 6-phosphate <=> D-Fructose 6-phosphate (R09031, EC 5.1.3.-). Catalysed by D-allulose-6-phosphate 3-epimerase: BJF97_01880, BJF97_24250.
* L-Sorbose => Sorbose 1-phosphate. Protein N(pi)-phospho-L-histidine + L-Sorbose <=> Protein histidine + Sorbose 1-phosphate (R04076, EC 2.7.1.206). Catalysed by sorbose PTS system EIIA component: BJF97_01505; sorbose PTS system EIIB component: BJF97_01500; sorbose PTS system EIIC component: BJF97_01495; sorbose PTS system EIID component: BJF97_01490.
* alpha-L-Fucopyranose <=> beta-L-Fucopyranose (R10764, EC 5.1.3.29). Catalysed by L-fucose mutarotase: fucU (BJF97_23545).
* D-Mannitol 1-phosphate <=> D-Fructose 6-phosphate. D-Mannitol 1-phosphate + NAD+ <=> D-Fructose 6-phosphate + NADH + H+ (R00758, EC 1.1.1.17). Catalysed by mannitol-1-phosphate 5-dehydrogenase: BJF97_27925.
* Mannitol <=> D-Fructose. Mannitol + NAD+ <=> D-Fructose + NADH + H+ (R00868, EC 1.1.1.11). Catalysed by D-arabinitol 4-dehydrogenase: BJF97_19660.
* D-Mannitol 1-phosphate <=> Mannitol. D-Mannitol 1-phosphate + H2O <=> Mannitol + Orthophosphate (R02167, EC 3.1.3.22). Catalysed by mannitol-1-/sugar-/sorbitol-6-phosphatase: BJF97_20595; mannitol-1-/sugar-/sorbitol-6-/2-deoxyglucose-6-phosphatase: BJF97_12595, BJF97_19645.
* Mannitol => D-Mannitol 1-phosphate. Protein N(pi)-phospho-L-histidine + Mannitol <=> Protein histidine + D-Mannitol 1-phosphate (R02704, EC 2.7.1.197). Catalysed by mannitol PTS system EIIA component: BJF97_17525, BJF97_19075; mannitol PTS system EIICBA or EIICB component: BJF97_27920.
